One subsystem of Lactobacillus_SEED_model (SystemsBioinformatics/pub-data), a genome-scale metabolic model of Lactiplantibacillus plantarum WCFS1: 10 reactions and 8 genes.
The model file names no subsystems; reactions are grouped by the subsystem or pathway that their identifiers have in BiGG, VMH, KEGG or MetaCyc, so a group may be only a fragment of its pathway.

1. 2 amino 4 hydroxy 6 D erythro 1 2 3 trihydroxypropyl 7 8 dihydropteridine glycolaldehyde lyase, EC 4.1.2.25
   Dihydroneopterin <=> Glycolaldehyde + 6-hydroxymethyl dihydropterin  (cytosol_0)
   Genes: lp_3299
   Note: PROTEIN_ASSOCIATION:lp_3299

2. ATP 2 amino 4 hydroxy 6 hydroxymethyl 7 8 dihydropteridine 6 pyrophosphotransferase, EC 2.7.6.3
   ATP + 6-hydroxymethyl dihydropterin <=> 2-Amino-4-hydroxy-6-hydroxymethyl-7-8-dihydropteridinediphosphate + H+ + AMP  (cytosol_0)
   Genes: lp_3298
   Note: PROTEIN_ASSOCIATION:lp_3298

3. 2 amino 4 hydroxy 6 hydroxymethyl 7 8 dihydropteridine diphosphate 4 aminobenzoate 2 amino 4 hydroxydihydropteridine 6 methenyltransferase, EC 2.5.1.15
   ABEE + 2-Amino-4-hydroxy-6-hydroxymethyl-7-8-dihydropteridinediphosphate => PPi + H+ + Dihydropteroate  (cytosol_0)
   Genes: lp_3294 or lp_2035
   Note: PROTEIN_ASSOCIATION:(lp_3294 or lp_2035)

4. 2 amino 4 hydroxy 6 hydroxymethyl 7 8 dihydropteridine 4 aminobenzoate 2 amino 4 hydroxydihydropteridine 6 methenyltransferase, EC 2.5.1.15
   ABEE + 6-hydroxymethyl dihydropterin <=> Dihydropteroate + H2O  (cytosol_0)
   Genes: lp_3294 or lp_2035
   Note: PROTEIN_ASSOCIATION:(lp_3294 or lp_2035)

5. 7 8 dihydropteroate L glutamate ligase ADP forming, EC 6.3.2.12, 6.3.2.17
   Dihydropteroate + ATP + L-Glutamate => H+ + ADP + Phosphate + Dihydrofolate  (cytosol_0)
   Genes: (lp_3296 or lp_2321) and (lp_2321 or lp_3296)
   Note: PROTEIN_ASSOCIATION:((lp_3296 or lp_2321) and (lp_2321 or lp_3296))

6. GTP 8 9 hydrolase, EC 3.5.4.16
   H2O + GTP => Formamidopyrimidine nucleoside triphosphate  (cytosol_0)
   Genes: lp_3297 or lp_3334
   Note: PROTEIN_ASSOCIATION:(lp_3297 or lp_3334)

7. formamidopyrimidine nucleoside triphosphate amidohydrolase, EC 3.5.4.16
   H2O + Formamidopyrimidine nucleoside triphosphate <=> H+ + Formate + 2,5-Diaminopyrimidine nucleoside triphosphate  (cytosol_0)
   Genes: lp_3297 or lp_3334
   Note: PROTEIN_ASSOCIATION:(lp_3297 or lp_3334)

8. 2 5 Diaminopyrimidine nucleoside triphosphate mutase, EC 3.5.4.16
   2,5-Diaminopyrimidine nucleoside triphosphate <=> 2,5-Diamino-6-(5'-triphosphoryl-3',4'-trihydroxy-2'-oxopentyl)- amino-4-oxopyrimidine  (cytosol_0)
   Genes: lp_3297 or lp_3334
   Note: PROTEIN_ASSOCIATION:(lp_3297 or lp_3334)

9. 2 Amino 4 hydroxy 6 erythro 1 2 3 trihydroxypropyl dihydropteridine triphosphate hydrolase, EC 3.5.4.16
   2,5-Diamino-6-(5'-triphosphoryl-3',4'-trihydroxy-2'-oxopentyl)- amino-4-oxopyrimidine => H2O + 7,8-Dihydroneopterin 3'-triphosphate  (cytosol_0)
   Genes: lp_3297 or lp_3334
   Note: PROTEIN_ASSOCIATION:(lp_3297 or lp_3334)

10. Tetrahydrofolate L glutamate gamma ligase ADP forming, EC 6.3.2.17
   ATP + L-Glutamate + Tetrahydrofolate => H+ + ADP + Phosphate + THF-L-glutamate  (cytosol_0)
   Genes: (lp_3296 or lp_2321) and (lp_3296 or lp_2321)
   Note: PROTEIN_ASSOCIATION:((lp_3296 or lp_2321) and (lp_3296 or lp_2321))

Subsystem: Folate biosynthesis